A KEGG organism pathway
Organism: Novosphingobium sp. ES2-1 (Prokaryotes > Bacteria > Alphaproteobacteria > Novosphingobium)
The steps and any description are KEGG's general ones. This genome's genes are matched to them by orthology.
Only part of this genome's gene assignments is listed here.

[Reactions]
  2-Fluorobenzoate => 2-Fluorocyclohexadiene-cis,cis-1,2-diol-1-carboxylate. 2-Fluorobenzoate + NADH + H+ + Oxygen <=> 2-Fluorocyclohexadiene-cis,cis-1,2-diol-1-carboxylate + NAD+ (R08100, EC 1.14.12.10). Catalysed by benzoate/toluate 1,2-dioxygenase subunit alpha: IM701_09460, IM701_21030; benzoate/toluate 1,2-dioxygenase subunit beta: IM701_09455, IM701_21025.
  2-Fluorobenzoate => 6-Fluorocyclohexadiene-cis,cis-1,2-diol-1-carboxylate. 2-Fluorobenzoate + NADH + H+ + Oxygen <=> 6-Fluorocyclohexadiene-cis,cis-1,2-diol-1-carboxylate + NAD+ (R08101, EC 1.14.12.10). Catalysed by benzoate/toluate 1,2-dioxygenase subunit alpha: IM701_09460, IM701_21030; benzoate/toluate 1,2-dioxygenase subunit beta: IM701_09455, IM701_21025.
  5-Fluoromuconolactone => 2-Maleylacetate. 5-Fluoromuconolactone + H2O <=> 2-Maleylacetate + Hydrofluoric acid (R08120, EC 3.1.1.45). Catalysed by carboxymethylenebutenolidase: IM701_15305.
  4-Fluoromuconolactone => 2-Maleylacetate. 4-Fluoromuconolactone + H2O <=> 2-Maleylacetate + Hydrofluoric acid (R08121, EC 3.1.1.45). Catalysed by carboxymethylenebutenolidase: IM701_15305.
  3-Fluorobenzoate => 3-Fluorocyclohexadiene-cis,cis-1,2-diol-1-carboxylate. 3-Fluorobenzoate + NADH + Oxygen + H+ <=> 3-Fluorocyclohexadiene-cis,cis-1,2-diol-1-carboxylate + NAD+ (R08108, EC 1.14.12.10). Catalysed by benzoate/toluate 1,2-dioxygenase subunit alpha: IM701_09460, IM701_21030; benzoate/toluate 1,2-dioxygenase subunit beta: IM701_09455, IM701_21025.
  3-Fluorocyclohexadiene-cis,cis-1,2-diol-1-carboxylate => 3-Fluorocatechol. 3-Fluorocyclohexadiene-cis,cis-1,2-diol-1-carboxylate + NAD+ <=> 3-Fluorocatechol + NADH + CO2 + H+ (R08111, EC 1.3.1.25). Catalysed by dihydroxycyclohexadiene carboxylate dehydrogenase: IM701_20835.
  3-Fluorobenzoate => 5-Fluorocyclohexadiene-cis,cis-1,2-diol-1-carboxylate. 3-Fluorobenzoate + NADH + H+ + Oxygen <=> 5-Fluorocyclohexadiene-cis,cis-1,2-diol-1-carboxylate + NAD+ (R08109, EC 1.14.12.10). Catalysed by benzoate/toluate 1,2-dioxygenase subunit alpha: IM701_09460, IM701_21030; benzoate/toluate 1,2-dioxygenase subunit beta: IM701_09455, IM701_21025.
  5-Fluorocyclohexadiene-cis,cis-1,2-diol-1-carboxylate => 4-Fluorocatechol. 5-Fluorocyclohexadiene-cis,cis-1,2-diol-1-carboxylate + NAD+ <=> 4-Fluorocatechol + NADH + CO2 + H+ (R08112, EC 1.3.1.25). Catalysed by dihydroxycyclohexadiene carboxylate dehydrogenase: IM701_20835.
  4-Fluorobenzoate => 4-Fluorocyclohexadiene-cis,cis-1,2-diol-1-carboxylate. 4-Fluorobenzoate + NADH + H+ + Oxygen <=> 4-Fluorocyclohexadiene-cis,cis-1,2-diol-1-carboxylate + NAD+ (R08110, EC 1.14.12.10). Catalysed by benzoate/toluate 1,2-dioxygenase subunit alpha: IM701_09460, IM701_21030; benzoate/toluate 1,2-dioxygenase subunit beta: IM701_09455, IM701_21025.
  4-Fluorocyclohexadiene-cis,cis-1,2-diol-1-carboxylate => 4-Fluorocatechol. 4-Fluorocyclohexadiene-cis,cis-1,2-diol-1-carboxylate + NAD+ <=> 4-Fluorocatechol + NADH + CO2 + H+ (R08113, EC 1.3.1.25). Catalysed by dihydroxycyclohexadiene carboxylate dehydrogenase: IM701_20835.

Name of this pathway: Fluorobenzoate degradation - Novosphingobium sp. ES2-1
KEGG pathway novo00364
Class: Metabolism > Xenobiotics biodegradation and metabolism
